Glyoxylate and dicarboxylate metabolism in Mogibacterium pumilum
Subsystem of 86332.0 (lanl/friendlyNets), a genome-scale metabolic model of Mogibacterium pumilum. It holds 4 reactions and 2 genes.
The model file names no subsystems; reactions are grouped by the subsystem or pathway that their identifiers have in BiGG, VMH, KEGG or MetaCyc, so a group may be only a fragment of its pathway.

1. (R)-Glycerate:NAD+ oxidoreductase (rxn01280_c0), EC 1.1.1.60
   Glycerate + NAD <-> Tartronate semialdehyde + NADH + H+  (cytosol)
   Genes: WP_094233941.1

2. (R)-Glycerate:NADP+ oxidoreductase (rxn01281_c0), EC 1.1.1.60
   NADP + Glycerate <-> NADPH + H+ + Tartronate semialdehyde  (cytosol)
   Genes: WP_094233941.1

3. 2-Phosphoglycolate phosphohydrolase (rxn00980_c0), EC 3.1.3.18
   2-Phosphoglycolate + H2O -> Glycolate + Phosphate  (cytosol)
   Genes: WP_094233999.1

4. hydrogen-peroxide:hydrogen-peroxide oxidoreductase (rxn00006_c0), EC 1.11.1.21, 1.11.1.6
   O2 + 2 H2O -> 2 H2O2  (cytosol)

Genes: WP_094233941.1, WP_094233999.1